AGORA2 Salmonella enterica subsp enterica serovar Anatum str 06 0532, a genome-scale metabolic model of Salmonella enterica subsp enterica serovar Anatum str 06 0532: subsystems with one or two reactions

1. 2-chloro-2,5-dihydro-5-oxofuran-2-acetate lyase (decyclizing)
   2-Chloro-cis,cis-muconate + H+ <=> Hydrochloric Acid + trans-4-Carboxymethylenebut-2-en-4-olide  (cytosol)
   Genes: WP_001129708.1
2. (2R)-2-chloro-2,5-dihydro-5-oxofuran-2-acetate lyase (ring-opening)
   2-Chloro-2,5-dihydro-5-oxofuran-2-acetate <=> 3-Chloro-cis,cis-muconate + H+  (cytosol)
   Genes: WP_001129708.1
Subsystem: Chlorocyclohexane and chlorobenzene degradation

1. (3S)-3-Hydroxyacyl-CoA:NAD+ oxidoreductase
   (Hydroxymethylphenyl)succinyl-CoA + NAD+ <=> Benzoylsuccinyl-CoA + H+ + NADH  (cytosol)
   Genes: L089_RS0101395 or L089_RS0106725
2. 4-Carboxymethyl-4-methylbut-2-en-1,4-olide methylmutase
   4-Methylmuconolactone <=> 3-Methylmuconolactone  (cytosol)
   Genes: WP_000098736.1
Subsystem: Toluene degradation

1. 3-Hydroxypropionyl-CoA hydro-lyase
   3-hydroxypropanoyl-CoA(4-) <=> H2O + acryloyl-CoA(4-)  (cytosol)
   Genes: (L089_RS0106725 or L089_RS0101395) or (L089_RS0115830 or WP_024155571.1)
Subsystem: Carbon fixation pathways in prokaryotes

1. 2-Aminobut-2-enoate aminohydrolase (spontaneous)
   2-Aminobut-2-enoate + H2O <=> 2-Oxobutanoate + Ammonium  (cytosol)
   Genes: L089_RS0115490
Subsystem: Glycine, serine and threonine metabolism

1. 2 aminoethylphosphonate pyruvate transaminase, EC 2.6.1.37
   (2-Aminoethyl)phosphonate + Pyruvate => L-alanine + Phosphonoacetaldehyde  (cytosol)
   Genes: L089_RS0113375
Subsystem: Phosphonate and phosphinate metabolism

1. Acyl-CoA:1-O-alk-1-enyl-glycero-3-phosphocholine 2-O-acyltransferase
   Acyl coenzyme A + 1-Alkenylglycerophosphocholine <=> Choline plasmalogen + CoA + H+  (cytosol)
   Genes: WP_023243764.1
Subsystem: Ether lipid metabolism

1. biuret amidohydrolase
   Biuret + H2O <=> Allophanate + Ammonium  (cytosol)
   Genes: L089_RS0100055 or WP_000114987.1
2. Biuret amidohydrolase
   Biuret + H2O + H+ <=> CO2 + Ammonium + Urea  (cytosol)
   Genes: L089_RS0100055 or WP_000114987.1
Subsystem: Atrazine degradation

1. Benzamide diffusion extracellular to periplasm
   Benzamide [extracellular space] <=> Benzamide [periplasm]
Subsystem: Transport, extracellular

1. 1,2-dihydrodihydroxybenzoate dehydrogenase, EC 1.3.1.25
   cis-1,2-dihydroxycyclohexa-3,5-diene-1-carboxylate + NAD+ => Catechol + CO2 + H+ + NADH  (cytosol)
   Genes: WP_001112176.1
2. 4-Carboxy-2-hydroxymuconate semialdehyde Hydrolase
   4-Carboxy-2-hydroxymuconate semialdehyde + H2O <=> 4-Carboxy-2-oxo-4-pentenoate + Formate + H+  (cytosol)
   Genes: L089_RS0102550 or WP_023243949.1
Subsystem: Benzoate degradation

1. (3S)-citryl-CoA oxaloacetate-lyase (acetyl-CoA-forming)
   (3S)-Citryl-CoA <=> Acetyl-CoA + H+ + Oxaloacetate  (cytosol)
   Genes: WP_000478656.1 or L089_RS0118850
Subsystem: C5-branched dibasic acid metabolism

1. Cytochrome c peroxidase, EC 1.11.1.5
   2 Ferrocytochrome C + Hydrogen peroxide + 2 H+ => 2 Ferricytochrome c + 2 H2O  (cytosol)
   Genes: WP_000724476.1
2. Inorganic Diphosphatase, EC 3.6.1.1
   H2O + Diphosphate => H+ + 2 phosphate  (cytosol)
   Genes: (L089_RS0105295 or WP_000055079.1) or WP_001231952.1
Subsystem: Oxidative phosphorylation

1. isochorismatase, EC 3.3.2.1
   H2O + Isochorismate => 2,3-Dihydro-2,3-dihydroxybenzoate + Pyruvate  (cytosol)
   Genes: L089_RS0110155 or WP_001007166.1
2. 2,3-dihydro-2,3-dihydroxybenzoate dehydrogenase, EC 1.3.1.28
   2,3-Dihydro-2,3-dihydroxybenzoate + NAD+ <=> 2,3-Dihydroxybenzoate + H+ + NADH  (cytosol)
   Genes: L089_RS0110150
Subsystem: Biosynthesis of siderophore group nonribosomal peptides

1. 2,6-dihydroxypseudooxynicotine hydrolase
   2,6-Dihydroxypseudooxynicotine + H2O <=> 2,6-Dihydroxypyridine + 4-Methylaminobutyrate + H+  (cytosol)
   Genes: L089_RS0102550 or WP_023243949.1
2. 2,3-Dimethylmalate pyruvate-lyase
   2,3-Dimethylmalate <=> Propionate + Pyruvate  (cytosol)
   Genes: WP_000640013.1
Subsystem: Nicotine degradation

1. glutamyl-tRNA reductase, EC 1.2.1.70
   L-Glutamyl-tRNA(Glu) + H+ + NADPH => L-Glutamate 1-semialdehyde + NADP+ + tRNA (Glu)  (cytosol)
   Genes: WP_000173208.1 or L089_RS0116445
2. Glutamyl-tRNA synthetase, EC 6.1.1.17
   ATP + L-glutamate + tRNA (Glu) => AMP + L-Glutamyl-tRNA(Glu) + Diphosphate  (cytosol)
   Genes: L089_RS0106585
Subsystem: tRNA Charging

1. Hg:NADP+ oxidoreductase
   Mercury + NADP+ <=> H+ + Hg2+ + NADPH  (cytosol)
   Genes: L089_RS0102675
Subsystem: Inorganic ion metabolism

1. 2-Hydroxy-6-oxo-7-methylocta-2,4-dienoate acylhydrolase
   2-Hydroxy-6-oxo-7-methylocta-2,4-dienoate + H2O <=> H+ + Isobutyrate, 2-Methylpropanoate + 2-Oxopent-4-enoate  (cytosol)
   Genes: L089_RS0102550 or WP_023243949.1
2. 2-hydroxymuconic semi-aldehyde (m-xylene)
   Acetate + H+ + 2-Oxopent-4-enoate <=> 2-Hydroxy-6-oxo-hept-2,4-dienoate + H2O  (cytosol)
   Genes: L089_RS0102550 or WP_023243949.1
Subsystem: Xylene degradation

1. Glutathione Peroxidase, EC 1.11.1.9
   5(S)-HPETE(1-) + 2 Reduced glutathione => 5(S)-HETE + Oxidized glutathione + H2O  (cytosol)
   Genes: L089_RS0119625 or WP_023243976.1
Subsystem: Arachidonic acid metabolism

1. [Protein]-L-serine epimerase
   Protein serine <=> [Protein]-D-serine  (cytosol)
   Genes: L089_RS0102095 or WP_000201805.1
2. ATP:protein-L-histidine N(pi)-phosphotransferase
   ATP + Protein histidine => ADP + H+ + Protein N-pros-phosphohistidine  (cytosol)
   Genes: L089_RS0106985 or L089_RS0122830 or WP_000095689.1
Subsystem: Histone phosphorylation

1. cis-2-Methyl-5-isopropylhexa-2,5-dienal dehydrogenase
   cis-2-Methyl-5-isopropylhexa-2,5-dienal + H2O + NAD+ <=> cis-2-Methyl-5-isopropylhexa-2,5-dienoic acid + 2 H+ + NADH  (cytosol)
   Genes: L089_RS0111985 or WP_000799937.1 or WP_001289138.1
2. trans-2-Methyl-5-isopropylhexa-2,5-dienal dehydrogenase
   H2O + NAD+ + trans-2-Methyl-5-isopropylhexa-2,5-dienal <=> 2 H+ + NADH + trans-2-Methyl-5-isopropylhexa-2,5-dienoic acid  (cytosol)
   Genes: WP_000799937.1 or L089_RS0111985 or WP_001289138.1
Subsystem: Limonene and pinene degradation

1. N-Methylputrescine:Oxygen Oxidoreductase (Deaminating), EC 1.4.3.6
   N-methylputrescinium(2+) + O2 => 1-methylpyrrolinium + Hydrogen peroxide + Ammonium  (cytosol)
   Genes: WP_001094307.1
Subsystem: Alkaloid synthesis

1. Spore photoproduct lyase (EC 4.1.99.-)
   2-Methylnaphthalene + Fumarate => Naphthyl-2-methyl-succinic acid  (cytosol)
   Genes: WP_001076978.1
2. Acetyl-CoA:acetoacetyl-CoA transferase, alpha subunit (EC 2.8.3.8), EC 2.8.3.-
   Naphthyl-2-methyl-succinic acid + Succinyl-CoA <=> Naphthyl-2-methyl-succinyl-CoA + Succinate  (cytosol)
   Genes: L089_RS0119710 and L089_RS0119710
Subsystem: Naphthalene degradation

1. Ornithine racemase
   Ornithine <=> D-ornithinium(1+)  (cytosol)
   Genes: L089_RS0101395 or L089_RS0106725
Subsystem: D-Arginine and D-ornithine metabolism

1. Oxalate:CoA ligase (AMP-forming), EC 6.2.1.8
   ATP + CoA + H+ + oxalate(2-) <=> AMP + oxalyl-CoA + Diphosphate  (cytosol)
   Genes: L089_RS0102580 or WP_023243840.1
Subsystem: Oxalate metabolism

1. (Z)-phenylacetaldehyde-oxime hydro-lyase
   (Z)-Phenylacetaldehyde oxime <=> Benzyl cyanide + H2O  (cytosol)
   Genes: L089_RS0116310 or L089_RS0105665
Subsystem: Cyanoamino acid metabolism

1. phosphonoacetaldehyde hydrolase, EC 3.11.1.1
   H2O + Phosphonoacetaldehyde => Acetaldehyde + phosphate  (cytosol)
   Genes: WP_001526311.1 or L089_RS0113380
Subsystem: Aminophosphonate metabolism

1. (R)-Pantetheine Amidohydrolase, EC 3.5.1.92
   H2O + pantetheine => cysteaminium + (R)-Pantothenate  (cytosol)
   Genes: L089_RS0119465 or WP_023233851.1
2. ATP:Pantothenate 4-Phosphotransferase, EC 2.7.1.33
   N-[(R)-pantothenoyl]-L-cysteinate + ATP <=> N-((R)-4-Phosphopantothenoyl)-L-cysteine + ADP + H+  (cytosol)
   Genes: L089_RS0104055
Subsystem: CoA catabolism

1. RE1944, EC 2.3.1.65
   ATP + Lipoate <=> lipoyl-AMP(1-) + Diphosphate  (cytosol)
   Genes: L089_RS0104500 or L089_RS0104505
Subsystem: Lipoate metabolism

1. RE3270C
   H2O + 1-phosphatidyl-1D-myo-inositol 3-phosphate(3-) <=> 1-phosphatidyl-1D-myo-inositol(1-) + phosphate  (cytosol)
   Genes: WP_000106856.1
Subsystem: Phosphatidylinositol phosphate metabolism

1. Sedoheptulose 1,7-bisphosphate 1-phosphohydrolase
   H2O + Sedoheptulose 1,7-bisphosphate => phosphate + Sedoheptulose 7-phosphate  (cytosol)
   Genes: L089_RS0102780
Subsystem: Carbon fixation in photosynthetic organisms

1. S-Adenosyl-L-methionine:unsaturated-phospholipid methyltransferase
   S-Adenosyl-L-methionine + Phospholipid olefinic fatty acid <=> S-Adenosyl-L-homocysteine + H+ + Phospholipid methylene fatty acid  (cytosol)
   Genes: L089_RS0101335
Subsystem: Isoquinoline alkaloid biosynthesis

1. Alcohol Dehydrogenase Bile Acid Biosynthesis
   NAD+ + 5beta-cholestane-3alpha,7alpha,26-triol <=> H+ + NADH + 3alpha,7alpha-dihydroxy-5beta-cholestan-26-al  (cytosol)
   Genes: WP_000864924.1 or L089_RS0105025 or L089_RS0116590 or L089_RS0117540 or WP_000152557.1
Subsystem: Bile acid synthesis